Organism: Bos taurus
Category: Metabolic

Description:
A triglyceride (TG, triacylglycerol, TAG, or triacylglyceride) is an ester derived from glycerol and three fatty acids. Triglycerides are the main constituents of body fat in humans and other animals, as well as vegetable fat. They are also present in the blood to enable the bidirectional transference of adipose fat and blood glucose from the liver, and are a major component of human skin oils (Wikipedia). De novo biosynthesis of triglycerides is also known as the phosphatidic acid pathway, and it is mainly associated with the liver and adipose tissue. All membrane-localized enzymes are coloured dark green in the image. First, dihydroxyacetone phosphate (or glycerone phosphate) from glycolysis is used by the cytosolic enzyme glycerol-3-phosphate dehydrogenase [NAD(+)] to synthesize sn-glycerol 3-phosphate. Second, the mitochondrial outer membrane enzyme glycerol-3-phosphate acyltransferase esterifies an acyl-group to the sn-1 position of sn-glycerol 3-phosphate to form 1-acyl-sn-glycerol 3-phosphate (lysophosphatidic acid or LPA). The next three steps are localized to the endoplasmic reticulum membrane. The enzyme 1-acyl-sn-glycerol-3-phosphate acyltransferase converts LPA into phosphatidic acid (1,2-diacyl-sn-glycerol 3-phosphate) by esterifying an acyl-group to the sn-2 position of the glycerol backbone. Next, magnesium-dependent phosphatidate phosphatase catalyzes the conversion of phosphatidic acid into diacylglycerol. Last, the enzyme diacylglycerol O-acyltransferase synthesizes triacylglycerol from diacylglycerol and a fatty acyl-CoA.

Proteins:
Glycerol-3-phosphate dehydrogenase [NAD(+)], cytoplasmic (GPD1, Q5EA88); Dihydroxyacetone phosphate acyltransferase (GNPAT, A4IF87); Lipin 1 (LPIN1, E1BPE8); Diacylglycerol O-acyltransferase 1 (DGAT1, Q8MK44); 1-acyl-sn-glycerol-3-phosphate acyltransferase alpha (AGPAT1, Q95JH2)

Metabolites:
Anteisoheptadecanoyl-CoA; Anteisopentadecanoyl-CoA; Coenzyme A; DG(i-22:0/a-15:0/0:0); Dihydroxyacetone phosphate; Glycerol 3-phosphate; Hydrogen Ion; Isodocosanoyl-CoA; LPA(i-22:0/0:0); NAD; NADH; PA(i-22:0/a-15:0); Phosphate; TG(i-22:0/a-15:0/a-17:0); Water

Steps:
1. NADH + Dihydroxyacetone phosphate + Hydrogen Ion => NAD + Glycerol 3-phosphate; catalyst: Glycerol-3-phosphate dehydrogenase [NAD(+)], cytoplasmic (GPD1)
2. Isodocosanoyl-CoA + Glycerol 3-phosphate => Coenzyme A + LPA(i-22:0/0:0); catalyst: Dihydroxyacetone phosphate acyltransferase (GNPAT)
3. Transport: LPA(i-22:0/0:0) [Mitochondrial Outer Membrane] => LPA(i-22:0/0:0) [Endoplasmic Reticulum Membrane]
4. Anteisopentadecanoyl-CoA + LPA(i-22:0/0:0) => Coenzyme A + PA(i-22:0/a-15:0); catalyst: 1-acyl-sn-glycerol-3-phosphate acyltransferase alpha (AGPAT1)
5. Water + PA(i-22:0/a-15:0) => DG(i-22:0/a-15:0/0:0) + Phosphate; catalyst: Lipin 1 (LPIN1)
6. DG(i-22:0/a-15:0/0:0) + Anteisoheptadecanoyl-CoA => Coenzyme A + TG(i-22:0/a-15:0/a-17:0); catalyst: Diacylglycerol O-acyltransferase 1 (DGAT1)

Linked pathways:
Glycolysis via Dihydroxyacetone phosphate

Pathway: De Novo Triacylglycerol Biosynthesis TG(i-22:0/a-15:0/a-17:0) (SMP0111603, PW112646)